One subsystem of Vibrio_vulnificus_YJ016_SEED_model (yw595/SEED), a genome-scale metabolic model of Vibrio vulnificus YJ016: 9 reactions and 11 genes.

- D-glucose-6-phosphate ⇌ D-fructose-6-phosphate in the cytosol. D-Glucose-6-phosphate ketol-isomerase (EC 5.3.1.9), encoded by peg.3041.
- L-Glutamine + D-fructose-6-phosphate ⇌ L-Glutamate + D-Glucosamine phosphate in the cytosol. L-Glutamine:D-fructose-6-phosphate aminotransferase (hexose (EC 2.6.1.16), encoded by peg.570.
- H2O + D-Glucosamine phosphate → NH3 + D-fructose-6-phosphate in the cytosol. D-Glucosamine-6-phosphate ketol-isomerase(deaminating) (EC 3.5.99.6), encoded by peg.3356.
- beta-D-Glucose 6-phosphate ⇌ D-fructose-6-phosphate in the cytosol. beta-D-Glucose 6-phosphate ketol-isomerase (EC 5.3.1.9), encoded by peg.3041.
- NADP + D-glucose-6-phosphate ⇌ NADPH + H+ + 6-phospho-D-glucono-1-5-lactone in the cytosol. D-Glucose-6-phosphate:NADP+ 1-oxoreductase (EC 1.1.1.363, 1.1.1.49), encoded by peg.1673.
- D-fructose-1,6-bisphosphate ⇌ Glycerone-phosphate + Glyceraldehyde3-phosphate in the cytosol. D-Fructose-1,6-bisphosphate D-glyceraldehyde-3-phosphate-lyase (EC 4.1.2.13), encoded by peg.2925.
- 2-Keto-3-deoxy-6-phosphogluconate ⇌ Pyruvate + Glyceraldehyde3-phosphate in the cytosol. 2-dehydro-3-deoxy-D-gluconate-6-phosphate (EC 4.1.2.-, 4.1.2.14), encoded by (peg.131) or (peg.4714) or (peg.4923) or (peg.623).
- 6-Phospho-D-gluconate → H2O + 2-Keto-3-deoxy-6-phosphogluconate in the cytosol. 6-Phospho-D-gluconate hydro-lyase (EC 4.2.1.12), encoded by peg.128.
- NADP + 6-Phospho-D-gluconate → NADPH + CO2 + D-Ribulose5-phosphate in the cytosol. 6-Phospho-D-gluconate:NADP+ 2-oxidoreductase (decarboxylating) (EC 1.1.1.351, 1.1.1.44), encoded by peg.1675.

Genes: peg.3041, peg.1673, peg.2925, peg.570, peg.128, peg.1675, peg.131, peg.4714, peg.4923, peg.623, peg.3356

Subsystem: Formaldehyde assimilation: Ribulose monophosphate pathway